AGORA 1.03 Anaerococcus prevotii DSM 20548, a genome-scale metabolic model of Anaerococcus prevotii DSM 20548: subsystems with one or two reactions

- 3,4-Dihydroxymandelaldehyde + H+ + NADH ⇌ 3,4-Dihydroxyphenylethyleneglycol + NAD+ in the cytosol. 3, 4-Dihydroxyphenylethyleneglycol:NAD+ Oxidoreductase (EC 1.1.1.1), encoded by g.2043.peg.616.
- 2-Oxoglutarate + L-tyrosine ⇌ 3-(4-hydroxyphenyl)pyruvate + L-glutamate(1-) in the cytosol. Tyrosine Transaminase (EC 2.6.1.1, 2.6.1.5, 2.6.1.57), encoded by g.2043.peg.59 or g.2043.peg.59.
Subsystem: Tyrosine metabolism

- 2 Acetyl-CoA ⇌ Acetoacetyl-CoA + CoA in the cytosol. Acetyl Coenzyme A C-Acetyltransferase (EC 2.3.1.9), encoded by g.2043.peg.633 or g.2043.peg.633.
Subsystem: Tryptophan metabolism

- 2-Demethylmenaquinone 8 + S-Adenosyl-L-methionine ⇌ S-Adenosyl-L-homocysteine + H+ + Menaquinone 8 in the cytosol. S-adenosylmethione:2-demthylmenaquinone methyltransferase (menaquinone 8), encoded by unknown gene.
Subsystem: Ubiquinone and other terpenoid-quinone biosynthesis

- Biocytin + H2O → Biotin + L-lysinium(1+) in the cytosol. Biotinidase (Biotin) (EC 3.5.1.12), encoded by g.2043.peg.115.
Subsystem: Biotin metabolism

- Coproporphyrinogen III + 2 H+ + O2 → 2 CO2 + 2 H2O + Protoporphyrinogen IX in the cytosol. Coproporphyrinogen Oxidase (O2 Required) (EC 1.3.3.3), encoded by g.2043.peg.490 or g.2043.peg.979.
Subsystem: Heme synthesis

- N-Formimidoyl-L-glutamate + H2O + H+ → Formamide + L-glutamate(1-) in the cytosol. formimidoylglutamase (EC 3.5.3.8), encoded by g.2043.peg.194.
- H2O + imidazole-4-acetaldehyde + NAD+ → 2 H+ + imidazol-4-ylacetate + NADH in the cytosol. Imidazole Acetaldeyde Dehydrogenase (EC 1.2.1.3), encoded by g.2043.peg.1706 or g.2043.peg.851.
Subsystem: Histidine metabolism

- ATP + L-glutamate(1-) + tRNA (Glu) → AMP + L-Glutamyl-tRNA(Glu) + Diphosphate in the cytosol. Glutamyl-tRNA synthetase (EC 6.1.1, 6.1.1.17, 6.1.1.24), encoded by g.2043.peg.239.
Subsystem: tRNA Charging

- H2O + Isochorismate → 2,3-Dihydro-2,3-dihydroxybenzoate + pyruvate in the cytosol. isochorismatase (EC 3.3.2.1), encoded by g.2043.peg.706.
Subsystem: Biosynthesis of siderophore group nonribosomal peptides

- Isopentenyl diphosphate ⇌ Dimethylallyl diphosphate in the cytosol. Isopentenyl-Diphosphate D-Isomerase (EC 5.3.3.2), encoded by g.2043.peg.1100.
- ATP + (R)-mevalonate → (R)-5-phosphonatomevalonate(3-) + ADP + H+ in the cytosol. Mevalonate Kinase (ATP) Cytosol, encoded by g.2043.peg.1533.
Subsystem: Squalene and cholesterol synthesis

- L-cysteate(1-) + H+ → CO2 + Taurine in the cytosol. 3-Sulfoalanine Carboxy-Lyase (EC 4.1.1.15, 4.1.1.29), encoded by g.2043.peg.375.
Subsystem: Taurine and hypotaurine metabolism

- 2 H+ [cytosol] + Nitrate [cytosol] + Ubiquinol-8 [cytosol] → H2O [cytosol] + 2 H+ [extracellular space] + Nitrite [cytosol] + Ubiquinone-8 [cytosol]. Nitrate reductase (Ubiquinol-8), encoded by unknown genes and g.2043.peg.49 and unknown gene.
Subsystem: Nitrogen metabolism

- H2O + Diphosphate → H+ + 2 phosphate in the cytosol. Inorganic Diphosphatase (EC 3.6.1.1), encoded by g.2043.peg.1050.
Subsystem: Oxidative phosphorylation

- Hydrogen peroxide + methanol → formaldehyde + 2 H2O in the cytosol. Peroxidase (Multiple Substrates) (EC 1.11.1.21, 1.11.1.6, 1.11.1.7), encoded by g.2043.peg.1049.
Subsystem: Miscellaneous

- NAD+ + All-trans-Retinol ⇌ H+ + NADH + All-trans-Retinal in the cytosol. Retinol Dehydrogenase (All-Trans) (EC 1.1.1.1, 1.1.1.105), encoded by g.2043.peg.616.
Subsystem: Vitamin A metabolism

- H2O + Se-Adenosylselenohomocysteine → Adenosine + Selenohomocysteine in the cytosol. Se-Adenosylselenohomocysteine Hydrolase (EC 3.3.1.1), encoded by g.2043.peg.706.
- ATP + H2O + Selenide → AMP + phosphate + Selenophosphate in the cytosol. Selenophosphate Synthase (EC 2.7.9.3), encoded by g.2043.peg.1355.
Subsystem: Selenoamino acid metabolism

- Hydrogen peroxide + Reduced thioredoxin → 2 H2O + Oxidized thioredoxin in the cytosol. hydrogen peroxide reductase (thioredoxin) (EC 1.11.1.15, 1.11.1.16), encoded by g.2043.peg.422.
- 2 Hydrogen peroxide → 2 H2O + O2 in the cytosol. Hydrogen-Peroxide:Hydrogen-Peroxide Oxidoreductase Ec:1.11.1.6, encoded by g.2043.peg.1049 or g.2043.peg.1049.
Subsystem: ROS detoxification

- H2O + Peptide-L-methionine + Oxidized thioredoxin ⇌ Peptide-L-methionine (R)-S-oxide + Reduced thioredoxin in the cytosol. Peptide-methionine thioredoxin-disulfide S-oxidoreductase, encoded by g.2043.peg.153.
Subsystem: Others

- H+ + NADPH + Oxidized thioredoxin ⇌ NADP+ + Reduced thioredoxin in the cytosol. Thioredoxin reductase (EC 1.8.1.9), encoded by g.2043.peg.1506 or g.2043.peg.973.
- 2 Reduced glutathione + thiosulfate(2-) ⇌ Oxidized glutathione + Hydrogen sulfide + Sulfite in the cytosol. Thiosulfate thiol sulfurtransferase, encoded by g.2043.peg.66 or g.2043.peg.1311 or g.2043.peg.1639.
Subsystem: Sulfur metabolism

- D-Glyceraldehyde + H2O + NAD+ ⇌ D-glycerate + 2 H+ + NADH in the cytosol. D-Glyceraldehyde:NAD+ Oxidoreductase Ec:1.2.1.3, encoded by g.2043.peg.1706 or g.2043.peg.851.
- ATP + D-glycerate → 3-Phospho-D-glycerate + ADP + H+ in the cytosol. ATP:(R)-Glycerate 3-Phosphotransferase Ec:2.7.1.31, encoded by g.2043.peg.224 or g.2043.peg.1331.
Subsystem: Unassigned

- NAD+ + 5beta-cholestane-3alpha,7alpha,26-triol ⇌ H+ + NADH + 3alpha,7alpha-dihydroxy-5beta-cholestan-26-al in the cytosol. Alcohol Dehydrogenase Bile Acid Biosynthesis, encoded by g.2043.peg.616.
Subsystem: Bile acid synthesis